Amino sugar and nucleotide sugar metabolism in Streptobacillus moniliformis
Subsystem of 34105.52 (emmamglass/PATHGENN), a genome-scale metabolic model of Streptobacillus moniliformis. It holds 14 reactions and 12 genes.
The model file names no subsystems; reactions are grouped by the subsystem or pathway that their identifiers have in BiGG, VMH, KEGG or MetaCyc, so a group may be only a fragment of its pathway.
Identifiers like smf:Smon_0090 are KEGG genes, often of other species, which seem to stand in for this genome's matching genes.

- UDP-MurNAc + NADP ⇌ NADPH + H+ + UDP-N-acetylglucosamine enolpyruvate in the cytosol. UDP-N-acetylmuramate:NADP+ oxidoreductase (EC 1.1.1.158, 1.3.1.98), encoded by smf:Smon_0090.
- UDP-MurNAc + NAD ⇌ NADH + H+ + UDP-N-acetylglucosamine enolpyruvate in the cytosol. UDP-N-acetylmuramate:NADP+ oxidoreductase (EC 1.1.1.158, 1.3.1.98), encoded by smf:Smon_0090.
- 5-acetamido-3,5-dideoxy-D-glycero-beta-D-galacto-non-2-ulopyranosonate ⇌ N-Acetyl-D-mannosamine + Pyruvate in the cytosol. N-Acetylneuraminate pyruvate-lyase (N-acetyl-D-mannosamine-forming) (EC 4.1.3.3), encoded by smf:Smon_1047.
- N-Acetylmuramate + Protein N-pros-phosphohistidine ⇌ 2-acetamido-3-O-[(1R)-1-carboxylatoethyl]-2-deoxy-6-O-phosphonato-beta-D-glucopyranose + Protein histidine in the cytosol. Protein-N(pai)-phosphohistidine:sugar N(pai)-phosphotransferase (EC 2.7.1.69), encoded by smf:Smon_0407.
- 2-acetamido-3-O-[(1R)-1-carboxylatoethyl]-2-deoxy-6-O-phosphonato-beta-D-glucopyranose + H2O ⇌ N-Acetyl-D-glucosamine 6-phosphate + D-Lactate in the cytosol. N-Acetylmuramate 6-Phosphate Hydro-Lyase (N-Acetyl-D-Glucosamine 6-Phosphate Forming) (EC 4.2.1.126), encoded by smf:Smon_0973.
- H2O + N-Acetyl-D-glucosamine 6-phosphate ⇌ Acetate + D-Glucosamine phosphate in the cytosol. N-Acetyl-D-glucosamine-6-phosphate amidohydrolase (EC 3.5.1.25), encoded by smf:Smon_1247.
- Acetyl-CoA + D-Glucosamine phosphate → CoA + H+ + N-Acetyl-D-glucosamine 6-phosphate in the cytosol. Glucosamine-Phosphate N-Acetyltransferase (EC 2.3.1.4), encoded by nid:NPIRD3C_1736.
- N-Acetyl-D-glucosamine 6-phosphate ⇌ N-Acetylmannosamine 6-phosphate in the cytosol. N-Acetyl-D-glucosamine 6-phosphate 2-epimerase (EC 5.1.3.9), encoded by smf:Smon_1049.
- D-Glucosamine phosphate ⇌ D-Glucosamine1-phosphate in the cytosol. Phosphoglucosamine Mutase (EC 5.4.2.10), encoded by smf:Smon_0586.
- D-Glucosamine1-phosphate + Acetyl-CoA → CoA + H+ + N-Acetyl-D-glucosamine1-phosphate in the cytosol. Glucosamine-1-Phosphate N-Acetyltransferase (EC 2.3.1.157), encoded by smf:Smon_1438.
- N-Acetyl-D-glucosamine1-phosphate + UTP ⇌ PPi + UDP-N-acetylglucosamine in the cytosol. Udp-N-Acetylglucosamine Diphosphorylase (EC 2.7.7.23), encoded by smf:Smon_1438.
- UDP-N-acetylglucosamine + Phosphoenolpyruvate → UDP-N-acetylglucosamine enolpyruvate + Phosphate in the cytosol. Phosphoenolpyruvate:Udp-N-Acetyl-D-Glucosamine 1-Carboxyvinyl-Transferase (EC 2.5.1.7), encoded by smf:Smon_0361.
- H2O + D-Glucosamine phosphate ⇌ NH3 + 6-O-phosphonato-beta-D-fructofuranose in the cytosol. D-Glucosamine-6-Phosphate Aminohydrolase (Ketol Isomerizing) (EC 3.5.99.6), encoded by smf:Smon_1208.
- Chitobiose + H2O ⇌ 2 N-Acetyl-beta-D-glucosamine in the cytosol. chitobiose N-acetylglucosaminohydrolase (EC 3.2.1.52), encoded by smf:Smon_1311.

Genes: smf:Smon_0361, smf:Smon_0090, smf:Smon_1047, smf:Smon_0407, smf:Smon_0973, nid:NPIRD3C_1736, smf:Smon_1438, smf:Smon_0586, smf:Smon_1247, smf:Smon_1049, smf:Smon_1208, smf:Smon_1311